A KEGG organism pathway
Organism: Bacillus spizizenii T30 (Prokaryotes > Bacteria > Bacilli > Bacillus)
The steps and any description are KEGG's general ones. This genome's genes are matched to them by orthology.

Reaction sequence 1:
Step 1: Pyruvate => (S)-2-Acetolactate. (S)-2-Acetolactate + CO2 <=> 2 Pyruvate (R00226, EC 2.2.1.6). Catalysed by acetolactate synthase I/II/III large subunit: BIS30_03560, BIS30_07675; acetolactate synthase I/III small subunit: BIS30_03555.
Step 2: (S)-2-Acetolactate <=> 3-Hydroxy-3-methyl-2-oxobutanoic acid (R05071, EC 1.1.1.86). Catalysed by ketol-acid reductoisomerase: BIS30_03550.
Step 3: 3-Hydroxy-3-methyl-2-oxobutanoic acid => (R)-2,3-Dihydroxy-3-methylbutanoate. (R)-2,3-Dihydroxy-3-methylbutanoate + NADP+ <=> 3-Hydroxy-3-methyl-2-oxobutanoic acid + NADPH + H+ (R04440, EC 1.1.1.86). Catalysed by ketol-acid reductoisomerase: BIS30_03550.
- Alternative to steps 2-3: (S)-2-Acetolactate => (R)-2,3-Dihydroxy-3-methylbutanoate. (R)-2,3-Dihydroxy-3-methylbutanoate + NADP+ <=> (S)-2-Acetolactate + NADPH + H+ (R04439, EC 1.1.1.86). Catalysed by ketol-acid reductoisomerase: BIS30_03550.
Step 4: (R)-2,3-Dihydroxy-3-methylbutanoate => 3-Methyl-2-oxobutanoic acid. (R)-2,3-Dihydroxy-3-methylbutanoate <=> 3-Methyl-2-oxobutanoic acid + H2O (R04441, EC 4.2.1.9). Catalysed by dihydroxy-acid dehydratase: BIS30_00565.
Step 5: 3-Methyl-2-oxobutanoic acid <=> L-Valine. L-Valine + 2-Oxoglutarate <=> 3-Methyl-2-oxobutanoic acid + L-Glutamate (R01214, EC 2.6.1.42). Catalysed by branched-chain amino acid aminotransferase: BIS30_09055, BIS30_11730.
Step 6: New starting compound: 2-Oxobutanoate => (S)-2-Aceto-2-hydroxybutanoate. Pyruvate + 2-Oxobutanoate <=> (S)-2-Aceto-2-hydroxybutanoate + CO2 (R08648, EC 2.2.1.6). Catalysed by acetolactate synthase I/II/III large subunit: BIS30_03560, BIS30_07675; acetolactate synthase I/III small subunit: BIS30_03555.
Step 7: (S)-2-Aceto-2-hydroxybutanoate <=> (R)-3-Hydroxy-3-methyl-2-oxopentanoate (R05069, EC 1.1.1.86). Catalysed by ketol-acid reductoisomerase: BIS30_03550.
Step 8: (R)-3-Hydroxy-3-methyl-2-oxopentanoate => (R)-2,3-Dihydroxy-3-methylpentanoate. (R)-2,3-Dihydroxy-3-methylpentanoate + NADP+ <=> (R)-3-Hydroxy-3-methyl-2-oxopentanoate + NADPH + H+ (R05068, EC 1.1.1.86). Catalysed by ketol-acid reductoisomerase: BIS30_03550.
Step 9: (R)-2,3-Dihydroxy-3-methylpentanoate => (S)-3-Methyl-2-oxopentanoic acid. (R)-2,3-Dihydroxy-3-methylpentanoate <=> (S)-3-Methyl-2-oxopentanoic acid + H2O (R05070, EC 4.2.1.9). Catalysed by dihydroxy-acid dehydratase: BIS30_00565.
Step 10: (S)-3-Methyl-2-oxopentanoic acid <=> L-Isoleucine. L-Isoleucine + 2-Oxoglutarate <=> (S)-3-Methyl-2-oxopentanoic acid + L-Glutamate (R02199, EC 2.6.1.42). Catalysed by branched-chain amino acid aminotransferase: BIS30_09055, BIS30_11730.

Reaction sequence 2:
Step 1: Oxaloacetate + Acetyl-CoA => Citrate. Citrate + CoA <=> Acetyl-CoA + H2O + Oxaloacetate (R00351, EC 2.3.3.1, 2.3.3.5). Catalysed by citrate synthase: BIS30_01785, BIS30_04005, BIS30_15410.
Step 2: Citrate => Isocitrate. Citrate <=> cis-Aconitate + H2O (R01325, EC 4.2.1.3). Catalysed by aconitate hydratase: BIS30_19860. Then: Isocitrate <=> cis-Aconitate + H2O (R01900, EC 4.2.1.3). Catalysed by aconitate hydratase: BIS30_19860. Alternatively: Citrate <=> Isocitrate (R01324, EC 4.2.1.3). Catalysed by aconitate hydratase: BIS30_19860.
Step 3: Isocitrate => 2-Oxoglutarate. Isocitrate + NADP+ <=> Oxalosuccinate + NADPH + H+ (R01899, EC 1.1.1.42). Catalysed by isocitrate dehydrogenase: BIS30_04000. Then: Oxalosuccinate <=> 2-Oxoglutarate + CO2 (R00268, EC 1.1.1.42). Catalysed by isocitrate dehydrogenase: BIS30_04000. Alternatively: Isocitrate + NADP+ <=> 2-Oxoglutarate + CO2 + NADPH + H+ (R00267, EC 1.1.1.42). Catalysed by isocitrate dehydrogenase: BIS30_04000.

Reaction sequence 3:
Step 1: L-Glutamate => N-Acetyl-L-glutamate. Acetyl-CoA + L-Glutamate <=> CoA + N-Acetyl-L-glutamate (R00259, EC 2.3.1.1). Catalysed by glutamate N-acetyltransferase / amino-acid N-acetyltransferase: BIS30_16295; N-acetylglutamate synthase: BIS30_00070.
Step 2: N-Acetyl-L-glutamate => N-Acetyl-L-glutamate 5-phosphate. ATP + N-Acetyl-L-glutamate <=> ADP + N-Acetyl-L-glutamate 5-phosphate (R02649, EC 2.7.2.8). Catalysed by acetylglutamate kinase: BIS30_16300.
Step 3: N-Acetyl-L-glutamate 5-phosphate => N-Acetyl-L-glutamate 5-semialdehyde. N-Acetyl-L-glutamate 5-semialdehyde + Orthophosphate + NADP+ <=> N-Acetyl-L-glutamate 5-phosphate + NADPH + H+ (R03443, EC 1.2.1.38). Catalysed by N-acetyl-gamma-glutamyl-phosphate reductase: BIS30_16290.
Step 4: N-Acetyl-L-glutamate 5-semialdehyde => N-Acetylornithine. N-Acetylornithine + 2-Oxoglutarate <=> N-Acetyl-L-glutamate 5-semialdehyde + L-Glutamate (R02283, EC 2.6.1.11). Catalysed by acetylornithine/N-succinyldiaminopimelate aminotransferase: argD (BIS30_16305).
Step 5: N-Acetylornithine => L-Ornithine. N-Acetylornithine + H2O <=> Acetate + L-Ornithine (R00669, EC 3.5.1.16). Catalysed by acetylornithine deacetylase: BIS30_00400. Alternatively: N-Acetylornithine + L-Glutamate <=> L-Ornithine + N-Acetyl-L-glutamate (R02282, EC 2.3.1.35). Catalysed by glutamate N-acetyltransferase / amino-acid N-acetyltransferase: BIS30_16295.

Reaction sequence 4 (genes listed for only part of it):
Step 1: Pyruvate => (R)-2-Methylmalate. Reaction R07399. No gene is listed for this step.
Step 2: (R)-2-Methylmalate => 2-Methylmaleate. (R)-2-Methylmalate <=> 2-Methylmaleate + H2O (R03896, EC 4.2.1.35). Catalysed by 3-isopropylmalate/(R)-2-methylmalate dehydratase large subunit: BIS30_03535; 3-isopropylmalate/(R)-2-methylmalate dehydratase small subunit: BIS30_03530.
Step 3: 2-Methylmaleate => D-erythro-3-Methylmalate. 2-Methylmaleate + H2O <=> D-erythro-3-Methylmalate (R03898, EC 4.2.1.35). Catalysed by 3-isopropylmalate/(R)-2-methylmalate dehydratase large subunit: BIS30_03535; 3-isopropylmalate/(R)-2-methylmalate dehydratase small subunit: BIS30_03530.
Step 4: D-erythro-3-Methylmalate => 2-Oxobutanoate. 2-Oxobutanoate + CO2 + NADH + H+ <=> D-erythro-3-Methylmalate + NAD+ (R00994, EC 1.1.1.85). Catalysed by 3-isopropylmalate dehydrogenase: BIS30_03540.

Reaction sequence 5 (genes listed for only part of it):
Step 1: 3-Methyl-2-oxobutanoic acid + Acetyl-CoA => alpha-Isopropylmalate. Reaction R01213. No gene is listed for this step.
Step 2: alpha-Isopropylmalate => (2R,3S)-3-Isopropylmalate. alpha-Isopropylmalate <=> 2-Isopropylmaleate + H2O (R03968, EC 4.2.1.33). Catalysed by 3-isopropylmalate/(R)-2-methylmalate dehydratase large subunit: BIS30_03535; 3-isopropylmalate/(R)-2-methylmalate dehydratase small subunit: BIS30_03530. Then: (2R,3S)-3-Isopropylmalate <=> 2-Isopropylmaleate + H2O (R04001, EC 4.2.1.33). Catalysed by 3-isopropylmalate/(R)-2-methylmalate dehydratase large subunit: BIS30_03535; 3-isopropylmalate/(R)-2-methylmalate dehydratase small subunit: BIS30_03530.
Step 3: (2R,3S)-3-Isopropylmalate => 4-Methyl-2-oxopentanoate. (2R,3S)-3-Isopropylmalate + NAD+ <=> (2S)-2-Isopropyl-3-oxosuccinate + NADH + H+ (R04426, EC 1.1.1.85). Catalysed by 3-isopropylmalate dehydrogenase: BIS30_03540. Then: 4-Methyl-2-oxopentanoate + CO2 <=> (2S)-2-Isopropyl-3-oxosuccinate (R01652). Non-enzymatic.

Further reactions:
- L-Aspartate => 4-Phospho-L-aspartate. ATP + L-Aspartate <=> ADP + 4-Phospho-L-aspartate (R00480, EC 2.7.2.4). Catalysed by aspartate kinase: BIS30_03655, BIS30_12475, BIS30_19240.
- 4-Phospho-L-aspartate => L-Aspartate 4-semialdehyde. L-Aspartate 4-semialdehyde + Orthophosphate + NADP+ <=> 4-Phospho-L-aspartate + NADPH + H+ (R02291, EC 1.2.1.11). Catalysed by aspartate-semialdehyde dehydrogenase: BIS30_19235.
- Links 2-Oxoglutarate + L-Phenylalanine and L-Glutamate + Phenylpyruvate. L-Phenylalanine + 2-Oxoglutarate <=> Phenylpyruvate + L-Glutamate (R00694, EC 2.6.1.1). Catalysed by aspartate aminotransferase: BIS30_00830; aspartate aminotransferase: BIS30_15485.
- Links 2-Oxoglutarate + L-Tyrosine and L-Glutamate + 3-(4-Hydroxyphenyl)pyruvate. L-Tyrosine + 2-Oxoglutarate <=> 3-(4-Hydroxyphenyl)pyruvate + L-Glutamate (R00734, EC 2.6.1.1). Catalysed by aspartate aminotransferase: BIS30_00830; aspartate aminotransferase: BIS30_15485.
- 2-Oxoglutarate => Succinyl-CoA. 2-Oxoglutarate + CoA + NAD+ <=> Succinyl-CoA + CO2 + NADH + H+ (R08549, EC 1.2.1.105). Catalysed by 2-oxoglutarate dehydrogenase E1 component: BIS30_00215; dihydrolipoyl dehydrogenase: BIS30_01745, acoL (BIS30_14655), BIS30_18120; 2-oxoglutarate dehydrogenase E2 component (dihydrolipoamide succinyltransferase): BIS30_00210.
- 2-Oxoadipate => Glutaryl-CoA. 2-Oxoadipate + CoA + NAD+ <=> Glutaryl-CoA + CO2 + NADH + H+ (R01933, EC 1.2.1.-). Catalysed by dihydrolipoyl dehydrogenase: BIS30_01745, acoL, BIS30_18120; 2-oxoglutarate dehydrogenase E2 component (dihydrolipoamide succinyltransferase): BIS30_00210.
- Pyruvate => Acetyl-CoA. Pyruvate + CoA + NAD+ <=> Acetyl-CoA + CO2 + NADH + H+ (R00209, EC 1.2.1.104). Catalysed by pyruvate dehydrogenase E1 component subunit alpha: BIS30_18105; pyruvate dehydrogenase E1 component subunit beta: BIS30_18110; dihydrolipoyl dehydrogenase: BIS30_01745, acoL, BIS30_18120; pyruvate dehydrogenase E2 component (dihydrolipoyllysine-residue acetyltransferase): BIS30_18115.
- (S)-2-Acetolactate => (R)-Acetoin. (S)-2-Acetolactate <=> (R)-Acetoin + CO2 (R02948, EC 4.1.1.5). Catalysed by acetolactate decarboxylase: BIS30_07670.
- 3-Methyl-2-oxobutanoic acid => 2-Methylpropanoyl-CoA. 3-Methyl-2-oxobutanoic acid + CoA + NAD+ <=> 2-Methylpropanoyl-CoA + CO2 + NADH + H+ (R01210, EC 1.2.1.25). Catalysed by 2-oxoisovalerate dehydrogenase E1 component subunit alpha: BIS30_01740; 2-oxoisovalerate dehydrogenase E1 component subunit beta: BIS30_01735; dihydrolipoyl dehydrogenase: BIS30_01745, acoL, BIS30_18120; 2-oxoisovalerate dehydrogenase E2 component (dihydrolipoyl transacylase): BIS30_01730.
- 2-Oxobutanoate <=> (S)-2-Aminobutanoate. (S)-2-Aminobutanoate + 2-Oxoglutarate <=> 2-Oxobutanoate + L-Glutamate (R10991, EC 2.6.1.42). Catalysed by branched-chain amino acid aminotransferase: BIS30_09055, BIS30_11730.
- (S)-3-Methyl-2-oxopentanoic acid => (S)-2-Methylbutanoyl-CoA. (S)-3-Methyl-2-oxopentanoic acid + CoA + NAD+ <=> (S)-2-Methylbutanoyl-CoA + CO2 + NADH + H+ (R03171, EC 1.2.1.25). Catalysed by 2-oxoisovalerate dehydrogenase E1 component subunit alpha: BIS30_01740; 2-oxoisovalerate dehydrogenase E1 component subunit beta: BIS30_01735; dihydrolipoyl dehydrogenase: BIS30_01745, acoL, BIS30_18120; 2-oxoisovalerate dehydrogenase E2 component (dihydrolipoyl transacylase): BIS30_01730.
- Oxaloacetate <=> L-Aspartate. L-Aspartate + 2-Oxoglutarate <=> Oxaloacetate + L-Glutamate (R00355, EC 2.6.1.1). Catalysed by aspartate aminotransferase: BIS30_00830; aspartate aminotransferase: BIS30_15485.
- alpha-Isopropylmalate => (2R,3S)-3-Isopropylmalate. (2R,3S)-3-Isopropylmalate <=> alpha-Isopropylmalate (R10170, EC 4.2.1.33). Catalysed by 3-isopropylmalate/(R)-2-methylmalate dehydratase large subunit: BIS30_03535; 3-isopropylmalate/(R)-2-methylmalate dehydratase small subunit: BIS30_03530.
- (2R,3S)-3-Isopropylmalate => 4-Methyl-2-oxopentanoate. (2R,3S)-3-Isopropylmalate + NAD+ <=> 4-Methyl-2-oxopentanoate + CO2 + NADH + H+ (R10052, EC 1.1.1.85). Catalysed by 3-isopropylmalate dehydrogenase: BIS30_03540.
- 4-Methyl-2-oxopentanoate <=> L-Leucine. L-Leucine + 2-Oxoglutarate <=> 4-Methyl-2-oxopentanoate + L-Glutamate (R01090, EC 2.6.1.42). Catalysed by branched-chain amino acid aminotransferase: BIS30_09055, BIS30_11730.
- 4-Methyl-2-oxopentanoate => 3-Methylbutanoyl-CoA. 4-Methyl-2-oxopentanoate + CoA + NAD+ <=> 3-Methylbutanoyl-CoA + CO2 + NADH + H+ (R01651, EC 1.2.1.25). Catalysed by 2-oxoisovalerate dehydrogenase E1 component subunit alpha: BIS30_01740; 2-oxoisovalerate dehydrogenase E1 component subunit beta: BIS30_01735; dihydrolipoyl dehydrogenase: BIS30_01745, acoL, BIS30_18120; 2-oxoisovalerate dehydrogenase E2 component (dihydrolipoyl transacylase): BIS30_01730.
- 2-(2'-Methylthio)ethylmalic acid <=> 3-(2'-Methylthio)ethylmalic acid (R08620, EC 4.2.1.170). Catalysed by 3-isopropylmalate/(R)-2-methylmalate dehydratase large subunit: BIS30_03535.
- Links 2-Oxo-5-methylthiopentanoic acid and Homomethionine. 2-Oxo-5-methylthiopentanoic acid + L-Amino acid <=> Homomethionine + 2-Oxo acid (R08622, EC 2.6.1.-). Catalysed by branched-chain amino acid aminotransferase: BIS30_09055, BIS30_11730.
- 2-(3'-Methylthio)propylmalic acid <=> 3-(3'-Methylthio)propylmalic acid (R08624, EC 4.2.1.170). Catalysed by 3-isopropylmalate/(R)-2-methylmalate dehydratase large subunit: BIS30_03535.
- Links 2-Oxo-6-methylthiohexanoic acid and Dihomomethionine. 2-Oxo-6-methylthiohexanoic acid + L-Amino acid <=> Dihomomethionine + 2-Oxo acid (R08626, EC 2.6.1.-). Catalysed by branched-chain amino acid aminotransferase: BIS30_09055, BIS30_11730.
- 2-(4'-Methylthio)butylmalic acid <=> 3-(4'-Methylthio)butylmalic acid (R08628, EC 4.2.1.170). Catalysed by 3-isopropylmalate/(R)-2-methylmalate dehydratase large subunit: BIS30_03535.
- 2-(5'-Methylthio)pentylmalic acid <=> 3-(5'-Methylthio)pentylmalic acid (R08634, EC 4.2.1.170). Catalysed by 3-isopropylmalate/(R)-2-methylmalate dehydratase large subunit: BIS30_03535.
- 2-(6'-Methylthio)hexylmalic acid <=> 3-(6'-Methylthio)hexylmalic acid (R08641, EC 4.2.1.170). Catalysed by 3-isopropylmalate/(R)-2-methylmalate dehydratase large subunit: BIS30_03535.
- 2-(7'-Methylthio)heptylmalic acid <=> 3-(7'-Methylthio)heptylmalic acid (R08645, EC 4.2.1.170). Catalysed by 3-isopropylmalate/(R)-2-methylmalate dehydratase large subunit: BIS30_03535.

The pathway described above: 2-Oxocarboxylic acid metabolism - Bacillus spizizenii T30
KEGG pathway bit01210
Class: Pathway map

Modules complete in this genome:
- Valine/isoleucine biosynthesis, pyruvate => valine / 2-oxobutanoate => isoleucine (M00019)
- Ornithine biosynthesis, glutamate => ornithine (M00028)
- Citrate cycle, first carbon oxidation, oxaloacetate => 2-oxoglutarate (M00010)
- Citrate cycle, second carbon oxidation, 2-oxoglutarate => oxaloacetate (M00011)
- Pyruvate oxidation, pyruvate => acetyl-CoA (M00307)
